One subsystem of AGORA2 Escherichia coli 2862600, a genome-scale metabolic model of Escherichia coli 2862600, version 2.01: 6 reactions and 10 genes.

reaction | equation | compartment | EC | gene rule | PMID
Retinol Dehydrogenase (All-Trans) | NAD+ + All-trans-Retinol ⇌ H+ + NADH + All-trans-Retinal | cytosol | 1.1.1.1, 1.1.1.105 | WP_000855625.1 or EC2862600_RS09110 or EC2862600_RS24770 or EC2862600_RS07850 or EC2862600_RS02860 or EC2862600_RS21010 | -
Retinal Dehydrogenase | H2O + NAD+ + All-trans-Retinal → 2 H+ + NADH + all-trans-retinoate | cytosol | 1.2.1.36 | EC2862600_RS08665 | -
Retinol Isomerase (11-Cis) | All-trans-Retinol ⇌ 11-cis-retinol | cytosol | 5.2.1.7 | WP_001216325.1 | -
Long-Chain-Alcohol O-Fatty-Acyltransferase | Palmitoyl-CoA (n-C16:0CoA) + 11-cis-retinol ⇌ 11-Cis-Retinyl-Palmitate + CoA | cytosol | 2.3.1.75, 2.3.1.76, 2.3.1.135 | WP_000086722.1 or EC2862600_RS13505 | -
Acyl-CoA:retinol O-acyltransferase | Acyl coenzyme A + All-trans-Retinol ⇌ Retinyl Ester + CoA + H+ | cytosol | - | EC2862600_RS13505 or WP_000086722.1 | -
retinal:NAD+ oxidoreductase | 9-cis-Retinal + H2O + NAD+ ⇌ 9-cis-retinoate + 2 H+ + NADH | cytosol | - | EC2862600_RS08665 | -

Subsystem: Vitamin A metabolism